Pathway: Metabolic pathways - Actinoalloteichus sp. GBA129-24 (part 1 of 9)
KEGG pathway acti01100
Organism: Actinoalloteichus sp. GBA129-24 (Prokaryotes > Bacteria > Actinomycetota > Actinoalloteichus)
Genes are placed on KEGG's reference pathway by orthology. The organism may not use every step.
Class: Pathway map

Citrate cycle (TCA cycle, Krebs cycle) (module M00009, complete in this genome)
1. Acetyl-CoA + Oxaloacetate <=> Citrate. Citrate + CoA <=> Acetyl-CoA + H2O + Oxaloacetate (R00351, EC 2.3.3.1). Catalysed by citrate synthase: UA75_14220, UA75_14225, UA75_28760.
2. Citrate <=> Isocitrate. Citrate <=> cis-Aconitate + H2O (R01325, EC 4.2.1.3). Catalysed by aconitate hydratase A / 2-methylisocitrate dehydratase: UA75_11560. Then: Isocitrate <=> cis-Aconitate + H2O (R01900, EC 4.2.1.3). Catalysed by aconitate hydratase A / 2-methylisocitrate dehydratase: UA75_11560. Alternatively: Citrate <=> Isocitrate (R01324, EC 4.2.1.3). Catalysed by aconitate hydratase A / 2-methylisocitrate dehydratase: UA75_11560.
3. Isocitrate <=> 2-Oxoglutarate. Isocitrate + NADP+ <=> Oxalosuccinate + NADPH + H+ (R01899, EC 1.1.1.42). Catalysed by isocitrate dehydrogenase: UA75_28105. Then: Oxalosuccinate <=> 2-Oxoglutarate + CO2 (R00268, EC 1.1.1.42). Catalysed by isocitrate dehydrogenase: UA75_28105. Alternatively: Isocitrate + NADP+ <=> 2-Oxoglutarate + CO2 + NADPH + H+ (R00267, EC 1.1.1.42). Catalysed by isocitrate dehydrogenase: UA75_28105.
4. 2-Oxoglutarate + Enzyme N6-(lipoyl)lysine => [Dihydrolipoyllysine-residue succinyltransferase] S-succinyldihydrolipoyllysine. 2-Oxoglutarate + Thiamin diphosphate <=> 3-Carboxy-1-hydroxypropyl-ThPP + CO2 (R00621, EC 1.2.4.2). Catalysed by multifunctional 2-oxoglutarate metabolism enzyme: UA75_26860. Then: 3-Carboxy-1-hydroxypropyl-ThPP + Enzyme N6-(lipoyl)lysine <=> [Dihydrolipoyllysine-residue succinyltransferase] S-succinyldihydrolipoyllysine + Thiamin diphosphate (R03316, EC 1.2.4.2). Catalysed by multifunctional 2-oxoglutarate metabolism enzyme: UA75_26860. Alternatively: 2-Oxoglutarate + Enzyme N6-(lipoyl)lysine <=> [Dihydrolipoyllysine-residue succinyltransferase] S-succinyldihydrolipoyllysine + CO2 (R01700, EC 1.2.4.2). Catalysed by multifunctional 2-oxoglutarate metabolism enzyme: UA75_26860.
5. [Dihydrolipoyllysine-residue succinyltransferase] S-succinyldihydrolipoyllysine => Succinyl-CoA + Enzyme N6-(dihydrolipoyl)lysine. Succinyl-CoA + Enzyme N6-(dihydrolipoyl)lysine <=> CoA + [Dihydrolipoyllysine-residue succinyltransferase] S-succinyldihydrolipoyllysine (R02570, EC 2.3.1.61). Catalysed by multifunctional 2-oxoglutarate metabolism enzyme: UA75_26860.
6. Enzyme N6-(dihydrolipoyl)lysine <=> Enzyme N6-(lipoyl)lysine. Enzyme N6-(dihydrolipoyl)lysine + NAD+ <=> Enzyme N6-(lipoyl)lysine + NADH + H+ (R07618, EC 1.8.1.4). Catalysed by dihydrolipoyl dehydrogenase: UA75_06125, UA75_25645.
Alternative to steps 4-5: 2-Oxoglutarate <=> Succinyl-CoA. 2 Reduced ferredoxin + Succinyl-CoA + CO2 + 2 H+ <=> 2 Oxidized ferredoxin + 2-Oxoglutarate + CoA (R01197, EC 1.2.7.11, 1.2.7.3). Catalysed by 2-oxoglutarate/2-oxoacid ferredoxin oxidoreductase subunit alpha: UA75_02655; 2-oxoglutarate/2-oxoacid ferredoxin oxidoreductase subunit beta: UA75_02650.
7. Succinyl-CoA <=> Succinate. ATP + Succinate + CoA <=> ADP + Orthophosphate + Succinyl-CoA (R00405, EC 6.2.1.5). Catalysed by succinyl-CoA synthetase alpha subunit: UA75_28215; succinyl-CoA synthetase beta subunit: UA75_28220.
8. Succinate <=> Fumarate. Quinone + Succinate <=> Hydroquinone + Fumarate (R02164, EC 1.3.5.1). Catalysed by succinate dehydrogenase flavoprotein subunit: UA75_28050; succinate dehydrogenase iron-sulfur subunit: UA75_28055; succinate dehydrogenase cytochrome b subunit: UA75_28040; succinate dehydrogenase membrane anchor subunit: UA75_28045.
9. Fumarate <=> (S)-Malate. (S)-Malate <=> Fumarate + H2O (R01082, EC 4.2.1.2). Catalysed by fumarate hydratase, class II: UA75_04220.
10. (S)-Malate <=> Oxaloacetate. (S)-Malate + NAD+ <=> Oxaloacetate + NADH + H+ (R00342, EC 1.1.1.37). Catalysed by malate dehydrogenase: UA75_28125. Alternatively: (S)-Malate + Quinone <=> Oxaloacetate + Hydroquinone (R00361, EC 1.1.5.4). Catalysed by malate dehydrogenase (quinone): UA75_05545.

Pentose phosphate pathway (Pentose phosphate cycle) (module M00004, complete in this genome)
1. beta-D-Glucose 6-phosphate <=> D-Glucono-1,5-lactone 6-phosphate. beta-D-Glucose 6-phosphate + NADP+ <=> D-Glucono-1,5-lactone 6-phosphate + NADPH + H+ (R02736, EC 1.1.1.363, 1.1.1.49). Catalysed by glucose-6-phosphate 1-dehydrogenase: UA75_12485. Alternatively: beta-D-Glucose 6-phosphate + NAD+ <=> D-Glucono-1,5-lactone 6-phosphate + NADH + H+ (R10907, EC 1.1.1.363). Catalysed by glucose-6-phosphate 1-dehydrogenase: UA75_12485.
2. D-Glucono-1,5-lactone 6-phosphate <=> 6-Phospho-D-gluconate. D-Glucono-1,5-lactone 6-phosphate + H2O <=> 6-Phospho-D-gluconate (R02035, EC 3.1.1.31). Catalysed by 6-phosphogluconolactonase: UA75_12475; 6-phosphogluconolactonase: UA75_20500.
3. 6-Phospho-D-gluconate <=> D-Ribulose 5-phosphate. 6-Phospho-D-gluconate + NADP+ <=> D-Ribulose 5-phosphate + CO2 + NADPH + H+ (R01528, EC 1.1.1.44). Catalysed by 6-phosphogluconate dehydrogenase: UA75_00015, UA75_21775. Alternatively: 6-Phospho-D-gluconate + NAD+ <=> D-Ribulose 5-phosphate + CO2 + NADH + H+ (R10221, EC 1.1.1.343). Catalysed by 6-phosphogluconate dehydrogenase: UA75_00015, UA75_21775.
4. D-Ribulose 5-phosphate <=> D-Xylulose 5-phosphate (R01529, EC 5.1.3.1). Catalysed by ribulose-phosphate 3-epimerase: UA75_12380.
5. From the product of step 3: D-Ribulose 5-phosphate <=> D-Ribose 5-phosphate. D-Ribose 5-phosphate <=> D-Ribulose 5-phosphate (R01056, EC 5.3.1.6). Catalysed by ribose 5-phosphate isomerase B: UA75_07955, UA75_17630, UA75_20475.
6. D-Ribose 5-phosphate + D-Xylulose 5-phosphate <=> Sedoheptulose 7-phosphate + D-Glyceraldehyde 3-phosphate. Sedoheptulose 7-phosphate + D-Glyceraldehyde 3-phosphate <=> D-Ribose 5-phosphate + D-Xylulose 5-phosphate (R01641, EC 2.2.1.1). Catalysed by transketolase: UA75_12500, UA75_19150.
7. Sedoheptulose 7-phosphate + D-Glyceraldehyde 3-phosphate <=> D-Erythrose 4-phosphate + D-Fructose 6-phosphate (R08575, EC 2.2.1.2). Catalysed by transaldolase: UA75_12495.
8. D-Erythrose 4-phosphate + D-Xylulose 5-phosphate <=> D-Fructose 6-phosphate + D-Glyceraldehyde 3-phosphate. D-Fructose 6-phosphate + D-Glyceraldehyde 3-phosphate <=> D-Erythrose 4-phosphate + D-Xylulose 5-phosphate (R01067, EC 2.2.1.1). Catalysed by transketolase: UA75_12500, UA75_19150.
9. D-Fructose 6-phosphate <=> alpha-D-Glucose 6-phosphate. alpha-D-Glucose 6-phosphate <=> D-Fructose 6-phosphate (R13199, EC 5.3.1.9). Catalysed by glucose-6-phosphate isomerase: UA75_12490.
10. alpha-D-Glucose 6-phosphate <=> beta-D-Glucose 6-phosphate (R02739, EC 5.3.1.9). Catalysed by glucose-6-phosphate isomerase: UA75_12490.

Valine/isoleucine biosynthesis, pyruvate => valine / 2-oxobutanoate => isoleucine (module M00019, complete in this genome)
1. Pyruvate <=> (S)-2-Acetolactate. (S)-2-Acetolactate + CO2 <=> 2 Pyruvate (R00226, EC 2.2.1.6). Catalysed by acetolactate synthase I/II/III large subunit: UA75_26525; acetolactate synthase I/III small subunit: UA75_26520.
2. (S)-2-Acetolactate <=> 3-Hydroxy-3-methyl-2-oxobutanoic acid (R05071, EC 1.1.1.86). Catalysed by ketol-acid reductoisomerase: UA75_26515.
3. 3-Hydroxy-3-methyl-2-oxobutanoic acid => (R)-2,3-Dihydroxy-3-methylbutanoate. (R)-2,3-Dihydroxy-3-methylbutanoate + NADP+ <=> 3-Hydroxy-3-methyl-2-oxobutanoic acid + NADPH + H+ (R04440, EC 1.1.1.86). Catalysed by ketol-acid reductoisomerase: UA75_26515.
Alternative to steps 2-3: (S)-2-Acetolactate => (R)-2,3-Dihydroxy-3-methylbutanoate. (R)-2,3-Dihydroxy-3-methylbutanoate + NADP+ <=> (S)-2-Acetolactate + NADPH + H+ (R04439, EC 1.1.1.86). Catalysed by ketol-acid reductoisomerase: UA75_26515.
4. (R)-2,3-Dihydroxy-3-methylbutanoate <=> 3-Methyl-2-oxobutanoic acid. (R)-2,3-Dihydroxy-3-methylbutanoate <=> 3-Methyl-2-oxobutanoic acid + H2O (R04441, EC 4.2.1.9). Catalysed by dihydroxy-acid dehydratase: UA75_26535.
5. 3-Methyl-2-oxobutanoic acid <=> L-Valine. L-Valine + 2-Oxoglutarate <=> 3-Methyl-2-oxobutanoic acid + L-Glutamate (R01214, EC 2.6.1.42). Catalysed by branched-chain amino acid aminotransferase: UA75_16645, UA75_25620.
6. New starting compound: 2-Oxobutanoate <=> (S)-2-Aceto-2-hydroxybutanoate. Pyruvate + 2-Oxobutanoate <=> (S)-2-Aceto-2-hydroxybutanoate + CO2 (R08648, EC 2.2.1.6). Catalysed by acetolactate synthase I/II/III large subunit: UA75_26525; acetolactate synthase I/III small subunit: UA75_26520.
7. (S)-2-Aceto-2-hydroxybutanoate <=> (R)-3-Hydroxy-3-methyl-2-oxopentanoate (R05069, EC 1.1.1.86). Catalysed by ketol-acid reductoisomerase: UA75_26515.
8. (R)-3-Hydroxy-3-methyl-2-oxopentanoate => (R)-2,3-Dihydroxy-3-methylpentanoate. (R)-2,3-Dihydroxy-3-methylpentanoate + NADP+ <=> (R)-3-Hydroxy-3-methyl-2-oxopentanoate + NADPH + H+ (R05068, EC 1.1.1.86). Catalysed by ketol-acid reductoisomerase: UA75_26515.
9. (R)-2,3-Dihydroxy-3-methylpentanoate <=> (S)-3-Methyl-2-oxopentanoic acid. (R)-2,3-Dihydroxy-3-methylpentanoate <=> (S)-3-Methyl-2-oxopentanoic acid + H2O (R05070, EC 4.2.1.9). Catalysed by dihydroxy-acid dehydratase: UA75_26535.
10. (S)-3-Methyl-2-oxopentanoic acid <=> L-Isoleucine. L-Isoleucine + 2-Oxoglutarate <=> (S)-3-Methyl-2-oxopentanoic acid + L-Glutamate (R02199, EC 2.6.1.42). Catalysed by branched-chain amino acid aminotransferase: UA75_16645, UA75_25620.

De novo purine biosynthesis, PRPP + glutamine => IMP (module M00048, complete in this genome)
1. 5-Phospho-alpha-D-ribose 1-diphosphate + L-Glutamine <=> 5-Phosphoribosylamine. 5-Phosphoribosylamine + Diphosphate + L-Glutamate <=> L-Glutamine + 5-Phospho-alpha-D-ribose 1-diphosphate + H2O (R01072, EC 2.4.2.14). Catalysed by amidophosphoribosyltransferase: UA75_29750.
2. 5-Phosphoribosylamine <=> 5'-Phosphoribosylglycinamide. ATP + 5-Phosphoribosylamine + Glycine <=> ADP + Orthophosphate + 5'-Phosphoribosylglycinamide (R04144, EC 6.3.4.13). Catalysed by phosphoribosylamine---glycine ligase: UA75_29885.
3. 5'-Phosphoribosylglycinamide <=> 5'-Phosphoribosyl-N-formylglycinamide. 10-Formyltetrahydrofolate + 5'-Phosphoribosylglycinamide <=> Tetrahydrofolate + 5'-Phosphoribosyl-N-formylglycinamide (R04325, EC 2.1.2.2). Catalysed by phosphoribosylglycinamide formyltransferase 1: UA75_28200.
4. 5'-Phosphoribosyl-N-formylglycinamide <=> 2-(Formamido)-N1-(5'-phosphoribosyl)acetamidine. ATP + 5'-Phosphoribosyl-N-formylglycinamide + L-Glutamine + H2O <=> ADP + Orthophosphate + 2-(Formamido)-N1-(5'-phosphoribosyl)acetamidine + L-Glutamate (R04463, EC 6.3.5.3). Catalysed by phosphoribosylformylglycinamidine synthase subunit PurS: UA75_29790; phosphoribosylformylglycinamidine synthase subunit PurQ / glutaminase: UA75_29785; phosphoribosylformylglycinamidine synthase subunit PurL: UA75_29780.
5. 2-(Formamido)-N1-(5'-phosphoribosyl)acetamidine <=> Aminoimidazole ribotide. ATP + 2-(Formamido)-N1-(5'-phosphoribosyl)acetamidine <=> ADP + Orthophosphate + Aminoimidazole ribotide (R04208, EC 6.3.3.1). Catalysed by phosphoribosylformylglycinamidine cyclo-ligase: UA75_29745.
6. Aminoimidazole ribotide <=> 5-Carboxyamino-1-(5-phospho-D-ribosyl)imidazole. ATP + Aminoimidazole ribotide + HCO3- <=> ADP + Orthophosphate + 5-Carboxyamino-1-(5-phospho-D-ribosyl)imidazole (R07404, EC 6.3.4.18). Catalysed by 5-(carboxyamino)imidazole ribonucleotide synthase: UA75_27365.
7. 5-Carboxyamino-1-(5-phospho-D-ribosyl)imidazole <=> 1-(5-Phospho-D-ribosyl)-5-amino-4-imidazolecarboxylate (R07405, EC 5.4.99.18). Catalysed by 5-(carboxyamino)imidazole ribonucleotide mutase: UA75_27360.
8. 1-(5-Phospho-D-ribosyl)-5-amino-4-imidazolecarboxylate <=> 1-(5'-Phosphoribosyl)-5-amino-4-(N-succinocarboxamide)-imidazole. ATP + 1-(5-Phospho-D-ribosyl)-5-amino-4-imidazolecarboxylate + L-Aspartate <=> ADP + Orthophosphate + 1-(5'-Phosphoribosyl)-5-amino-4-(N-succinocarboxamide)-imidazole (R04591, EC 6.3.2.6). Catalysed by phosphoribosylaminoimidazole-succinocarboxamide synthase: UA75_27345.
9. 1-(5'-Phosphoribosyl)-5-amino-4-(N-succinocarboxamide)-imidazole <=> 1-(5'-Phosphoribosyl)-5-amino-4-imidazolecarboxamide. 1-(5'-Phosphoribosyl)-5-amino-4-(N-succinocarboxamide)-imidazole <=> Fumarate + 1-(5'-Phosphoribosyl)-5-amino-4-imidazolecarboxamide (R04559, EC 4.3.2.2). Catalysed by adenylosuccinate lyase: UA75_29815.
10. 1-(5'-Phosphoribosyl)-5-amino-4-imidazolecarboxamide <=> 1-(5'-Phosphoribosyl)-5-formamido-4-imidazolecarboxamide. 10-Formyltetrahydrofolate + 1-(5'-Phosphoribosyl)-5-amino-4-imidazolecarboxamide <=> Tetrahydrofolate + 1-(5'-Phosphoribosyl)-5-formamido-4-imidazolecarboxamide (R04560, EC 2.1.2.3). Catalysed by phosphoribosylaminoimidazolecarboxamide formyltransferase / IMP cyclohydrolase: UA75_28195.
11. 1-(5'-Phosphoribosyl)-5-formamido-4-imidazolecarboxamide <=> IMP. IMP + H2O <=> 1-(5'-Phosphoribosyl)-5-formamido-4-imidazolecarboxamide (R01127, EC 3.5.4.10). Catalysed by phosphoribosylaminoimidazolecarboxamide formyltransferase / IMP cyclohydrolase: UA75_28195.

Glycolysis (Embden-Meyerhof pathway), glucose => pyruvate (module M00001, complete in this genome)
1. alpha-D-Glucose <=> alpha-D-Glucose 6-phosphate. ATP + alpha-D-Glucose <=> ADP + alpha-D-Glucose 6-phosphate (R01786, EC 2.7.1.2). Catalysed by glucokinase: UA75_08870, UA75_25420, UA75_30015. Alternatively: Polyphosphate + alpha-D-Glucose <=> Polyphosphate + alpha-D-Glucose 6-phosphate (R02189, EC 2.7.1.63). Catalysed by polyphosphate glucokinase: UA75_08415.
2. alpha-D-Glucose 6-phosphate <=> D-Fructose 6-phosphate. Reaction R13199 (UA75_12490), as in step 9 of module M00004.
3. D-Fructose 6-phosphate <=> D-Fructose 1,6-bisphosphate. ATP + D-Fructose 6-phosphate <=> ADP + D-Fructose 1,6-bisphosphate (R00756, EC 2.7.1.11). Catalysed by ATP-dependent phosphofructokinase / diphosphate-dependent phosphofructokinase: UA75_25395.
4. D-Fructose 1,6-bisphosphate <=> Glycerone phosphate + D-Glyceraldehyde 3-phosphate (R01068, EC 4.1.2.13). Catalysed by fructose-bisphosphate aldolase, class II: UA75_20320, UA75_29990.
5. Glycerone phosphate <=> D-Glyceraldehyde 3-phosphate. D-Glyceraldehyde 3-phosphate <=> Glycerone phosphate (R01015, EC 5.3.1.1). Catalysed by triosephosphate isomerase (TIM): UA75_12440.
6. D-Glyceraldehyde 3-phosphate <=> 3-Phospho-D-glyceroyl phosphate. D-Glyceraldehyde 3-phosphate + Orthophosphate + NAD+ <=> 3-Phospho-D-glyceroyl phosphate + NADH + H+ (R01061, EC 1.2.1.12). Catalysed by glyceraldehyde 3-phosphate dehydrogenase (phosphorylating): UA75_12430.
7. 3-Phospho-D-glyceroyl phosphate <=> 3-Phospho-D-glycerate. ATP + 3-Phospho-D-glycerate <=> ADP + 3-Phospho-D-glyceroyl phosphate (R01512, EC 2.7.2.3). Catalysed by phosphoglycerate kinase: UA75_12435.
8. 3-Phospho-D-glycerate <=> 2-Phospho-D-glycerate. 2-Phospho-D-glycerate <=> 3-Phospho-D-glycerate (R01518, EC 5.4.2.11). Catalysed by 2,3-bisphosphoglycerate-dependent phosphoglycerate mutase: UA75_02240, UA75_09695.
9. 2-Phospho-D-glycerate <=> Phosphoenolpyruvate. 2-Phospho-D-glycerate <=> Phosphoenolpyruvate + H2O (R00658, EC 4.2.1.11). Catalysed by enolase 1/2/3: UA75_03830.
10. Phosphoenolpyruvate <=> Pyruvate. ATP + Pyruvate <=> ADP + Phosphoenolpyruvate (R00200, EC 2.7.1.40). Catalysed by pyruvate kinase: UA75_21795.

Histidine biosynthesis, PRPP => histidine (module M00026, complete in this genome)
1. 5-Phospho-alpha-D-ribose 1-diphosphate <=> 1-(5-Phospho-D-ribosyl)-ATP. 1-(5-Phospho-D-ribosyl)-ATP + Diphosphate <=> ATP + 5-Phospho-alpha-D-ribose 1-diphosphate (R01071, EC 2.4.2.17). Catalysed by ATP phosphoribosyltransferase: UA75_12885.
2. 1-(5-Phospho-D-ribosyl)-ATP <=> Phosphoribosyl-AMP. 1-(5-Phospho-D-ribosyl)-ATP + H2O <=> Phosphoribosyl-AMP + Diphosphate (R04035, EC 3.6.1.31). Catalysed by phosphoribosyl-ATP pyrophosphohydrolase: UA75_12880.
3. Phosphoribosyl-AMP <=> 5-(5-Phospho-D-ribosylaminoformimino)-1-(5-phosphoribosyl)-imidazole-4-carboxamide. Phosphoribosyl-AMP + H2O <=> 5-(5-Phospho-D-ribosylaminoformimino)-1-(5-phosphoribosyl)-imidazole-4-carboxamide (R04037, EC 3.5.4.19). Catalysed by phosphoribosyl-AMP cyclohydrolase: UA75_09945.
4. 5-(5-Phospho-D-ribosylaminoformimino)-1-(5-phosphoribosyl)-imidazole-4-carboxamide <=> N-(5'-Phospho-D-1'-ribulosylformimino)-5-amino-1-(5''-phospho-D-ribosyl)-4-imidazolecarboxamide (R04640, EC 5.3.1.16). Catalysed by phosphoribosyl isomerase A: UA75_09920.
5. N-(5'-Phospho-D-1'-ribulosylformimino)-5-amino-1-(5''-phospho-D-ribosyl)-4-imidazolecarboxamide <=> D-erythro-1-(Imidazol-4-yl)glycerol 3-phosphate. N-(5'-Phospho-D-1'-ribulosylformimino)-5-amino-1-(5''-phospho-D-ribosyl)-4-imidazolecarboxamide + L-Glutamine <=> D-erythro-1-(Imidazol-4-yl)glycerol 3-phosphate + 1-(5'-Phosphoribosyl)-5-amino-4-imidazolecarboxamide + L-Glutamate (R04558, EC 4.3.2.10). Catalysed by imidazole glycerol-phosphate synthase subunit HisF: UA75_09935; imidazole glycerol-phosphate synthase subunit HisH: UA75_09910.
6. D-erythro-1-(Imidazol-4-yl)glycerol 3-phosphate <=> 3-(Imidazol-4-yl)-2-oxopropyl phosphate. D-erythro-1-(Imidazol-4-yl)glycerol 3-phosphate <=> 3-(Imidazol-4-yl)-2-oxopropyl phosphate + H2O (R03457, EC 4.2.1.19). Catalysed by imidazoleglycerol-phosphate dehydratase: UA75_09895.
7. 3-(Imidazol-4-yl)-2-oxopropyl phosphate <=> L-Histidinol phosphate. L-Histidinol phosphate + 2-Oxoglutarate <=> 3-(Imidazol-4-yl)-2-oxopropyl phosphate + L-Glutamate (R03243, EC 2.6.1.9). Catalysed by histidinol-phosphate aminotransferase: UA75_00800, UA75_09860, UA75_25855.
8. L-Histidinol phosphate <=> L-Histidinol. L-Histidinol phosphate + H2O <=> L-Histidinol + Orthophosphate (R03013, EC 3.1.3.15). Catalysed by histidinol-phosphatase: UA75_27405.
9. L-Histidinol <=> L-Histidinal. L-Histidinol + NAD+ <=> L-Histidinal + NADH + H+ (R03012, EC 1.1.1.23). Catalysed by histidinol dehydrogenase: UA75_09855.
10. L-Histidinal <=> L-Histidine. L-Histidinal + H2O + NAD+ <=> L-Histidine + NADH + H+ (R01163, EC 1.1.1.23). Catalysed by histidinol dehydrogenase: UA75_09855.

Lysine biosynthesis, succinyl-DAP pathway, aspartate => lysine (module M00016, complete in this genome)
1. L-Aspartate <=> 4-Phospho-L-aspartate. ATP + L-Aspartate <=> ADP + 4-Phospho-L-aspartate (R00480, EC 2.7.2.4). Catalysed by aspartate kinase: UA75_01090.
2. 4-Phospho-L-aspartate <=> L-Aspartate 4-semialdehyde. L-Aspartate 4-semialdehyde + Orthophosphate + NADP+ <=> 4-Phospho-L-aspartate + NADPH + H+ (R02291, EC 1.2.1.11). Catalysed by aspartate-semialdehyde dehydrogenase: UA75_01095.
3. L-Aspartate 4-semialdehyde <=> (2S,4S)-4-Hydroxy-2,3,4,5-tetrahydrodipicolinate. L-Aspartate 4-semialdehyde + Pyruvate <=> (2S,4S)-4-Hydroxy-2,3,4,5-tetrahydrodipicolinate + H2O (R10147, EC 4.3.3.7). Catalysed by 4-hydroxy-tetrahydrodipicolinate synthase: UA75_09460, UA75_10070, UA75_24620.
4. (2S,4S)-4-Hydroxy-2,3,4,5-tetrahydrodipicolinate <=> 2,3,4,5-Tetrahydrodipicolinate. 2,3,4,5-Tetrahydrodipicolinate + NAD+ + H2O <=> (2S,4S)-4-Hydroxy-2,3,4,5-tetrahydrodipicolinate + NADH + H+ (R04198, EC 1.17.1.8). Catalysed by 4-hydroxy-tetrahydrodipicolinate reductase: UA75_09380. Alternatively: 2,3,4,5-Tetrahydrodipicolinate + NADP+ + H2O <=> (2S,4S)-4-Hydroxy-2,3,4,5-tetrahydrodipicolinate + NADPH + H+ (R04199, EC 1.17.1.8). Catalysed by 4-hydroxy-tetrahydrodipicolinate reductase: UA75_09380.
5. 2,3,4,5-Tetrahydrodipicolinate <=> N-Succinyl-2-L-amino-6-oxoheptanedioate. Succinyl-CoA + 2,3,4,5-Tetrahydrodipicolinate + H2O <=> CoA + N-Succinyl-2-L-amino-6-oxoheptanedioate (R04365, EC 2.3.1.117). Catalysed by 2,3,4,5-tetrahydropyridine-2,6-dicarboxylate N-succinyltransferase: UA75_04525.
6. N-Succinyl-2-L-amino-6-oxoheptanedioate <=> N-Succinyl-LL-2,6-diaminoheptanedioate. N-Succinyl-LL-2,6-diaminoheptanedioate + 2-Oxoglutarate <=> N-Succinyl-2-L-amino-6-oxoheptanedioate + L-Glutamate (R04475, EC 2.6.1.17). Catalysed by acetylornithine/N-succinyldiaminopimelate aminotransferase: UA75_22095; N-succinyldiaminopimelate aminotransferase: UA75_29160.
7. N-Succinyl-LL-2,6-diaminoheptanedioate <=> LL-2,6-Diaminoheptanedioate. N-Succinyl-LL-2,6-diaminoheptanedioate + H2O <=> Succinate + LL-2,6-Diaminoheptanedioate (R02734, EC 3.5.1.18). Catalysed by succinyl-diaminopimelate desuccinylase: UA75_04535.
8. LL-2,6-Diaminoheptanedioate <=> meso-2,6-Diaminoheptanedioate (R02735, EC 5.1.1.7). Catalysed by diaminopimelate epimerase: UA75_08590.
9. meso-2,6-Diaminoheptanedioate <=> L-Lysine. meso-2,6-Diaminoheptanedioate <=> L-Lysine + CO2 (R00451, EC 4.1.1.20). Catalysed by diaminopimelate decarboxylase: UA75_06960.

Cobalamin biosynthesis, cobyrinate a,c-diamide => cobalamin (module M00122, complete in this genome)
1. Cob(II)yrinate a,c diamide <=> Adenosyl cobyrinate a,c diamide. 2 ATP + 2 Cob(II)yrinate a,c diamide + [Reduced NADPH---hemoprotein reductase] <=> 2 Triphosphate + 2 Adenosyl cobyrinate a,c diamide + [Oxidized NADPH---hemoprotein reductase] (R12184, EC 2.5.1.17). Catalysed by cob(I)alamin adenosyltransferase: UA75_07085.
2. Adenosyl cobyrinate a,c diamide <=> Adenosyl cobyrinate hexaamide. Adenosyl cobyrinate a,c diamide + 4 L-Glutamine + 4 ATP + 4 H2O <=> Adenosyl cobyrinate hexaamide + 4 L-Glutamate + 4 Orthophosphate + 4 ADP (R05225, EC 6.3.5.10). Catalysed by adenosylcobyric acid synthase: UA75_09010.
3. Adenosyl cobyrinate hexaamide <=> Adenosyl cobinamide. ATP + Adenosyl cobyrinate hexaamide + (R)-1-Aminopropan-2-ol <=> ADP + Orthophosphate + Adenosyl cobinamide (R07302, EC 6.3.1.10). Catalysed by adenosylcobinamide-phosphate synthase: UA75_25870.
4. Adenosyl cobinamide <=> Adenosyl cobinamide phosphate. Adenosyl cobinamide + ATP <=> Adenosyl cobinamide phosphate + ADP (R05221, EC 2.7.1.156). Catalysed by adenosylcobinamide kinase / adenosylcobinamide-phosphate guanylyltransferase: UA75_25605. Alternatively: Adenosyl cobinamide + GTP <=> Adenosyl cobinamide phosphate + GDP (R06558, EC 2.7.1.156). Catalysed by adenosylcobinamide kinase / adenosylcobinamide-phosphate guanylyltransferase: UA75_25605.
Alternative to steps 3-4: Adenosyl cobyrinate hexaamide <=> Adenosyl cobinamide phosphate. Adenosyl cobyrinate hexaamide + D-1-Aminopropan-2-ol O-phosphate + ATP <=> Adenosyl cobinamide phosphate + ADP + Orthophosphate (R06529, EC 6.3.1.10). Catalysed by adenosylcobinamide-phosphate synthase: UA75_25870.
5. Adenosyl cobinamide phosphate <=> Adenosine-GDP-cobinamide. Adenosyl cobinamide phosphate + GTP <=> Adenosine-GDP-cobinamide + Diphosphate (R05222, EC 2.7.7.62). Catalysed by adenosylcobinamide kinase / adenosylcobinamide-phosphate guanylyltransferase: UA75_25605.
6. New starting compound: Dimethylbenzimidazole <=> N1-(5-Phospho-alpha-D-ribosyl)-5,6-dimethylbenzimidazole. Nicotinate D-ribonucleotide + Dimethylbenzimidazole <=> Nicotinate + N1-(5-Phospho-alpha-D-ribosyl)-5,6-dimethylbenzimidazole + H+ (R04148, EC 2.4.2.21). Catalysed by nicotinate-nucleotide--dimethylbenzimidazole phosphoribosyltransferase: UA75_25610.
7. N1-(5-Phospho-alpha-D-ribosyl)-5,6-dimethylbenzimidazole <=> alpha-Ribazole. N1-(5-Phospho-alpha-D-ribosyl)-5,6-dimethylbenzimidazole + H2O <=> alpha-Ribazole + Orthophosphate (R04594, EC 3.1.3.73). Catalysed by ribonuclease H / adenosylcobalamin/alpha-ribazole phosphatase: UA75_25840.
8. Adenosine-GDP-cobinamide + alpha-Ribazole <=> Cobamide coenzyme. Cobamide coenzyme + GMP <=> Adenosine-GDP-cobinamide + alpha-Ribazole (R05223, EC 2.7.8.26). Catalysed by adenosylcobinamide-GDP ribazoletransferase: UA75_25615.

Gluconeogenesis, oxaloacetate => fructose-6P (module M00003, complete in this genome)
1. Oxaloacetate <=> Phosphoenolpyruvate. GTP + Oxaloacetate <=> GDP + Phosphoenolpyruvate + CO2 (R00431, EC 4.1.1.32). Catalysed by phosphoenolpyruvate carboxykinase (GTP): UA75_30380. Alternatively: ITP + Oxaloacetate <=> IDP + Phosphoenolpyruvate + CO2 (R00726, EC 4.1.1.32). Catalysed by phosphoenolpyruvate carboxykinase (GTP): UA75_30380.
2. Phosphoenolpyruvate <=> 2-Phospho-D-glycerate. Reaction R00658 (UA75_03830), as in step 9 of module M00001.
3. 2-Phospho-D-glycerate <=> 3-Phospho-D-glycerate. Reaction R01518 (UA75_02240, UA75_09695), as in step 8 of module M00001.
4. 3-Phospho-D-glycerate <=> 3-Phospho-D-glyceroyl phosphate. Reaction R01512 (UA75_12435), as in step 7 of module M00001.
5. 3-Phospho-D-glyceroyl phosphate <=> D-Glyceraldehyde 3-phosphate. Reaction R01061 (UA75_12430), as in step 6 of module M00001.
6. D-Glyceraldehyde 3-phosphate <=> Glycerone phosphate. Reaction R01015 (UA75_12440), as in step 5 of module M00001.
7. Glycerone phosphate + D-Glyceraldehyde 3-phosphate <=> D-Fructose 1,6-bisphosphate. Reaction R01068 (UA75_20320, UA75_29990), as in step 4 of module M00001.
8. D-Fructose 1,6-bisphosphate <=> D-Fructose 6-phosphate. D-Fructose 1,6-bisphosphate + H2O <=> D-Fructose 6-phosphate + Orthophosphate (R00762, EC 3.1.3.11). Catalysed by fructose-1,6-bisphosphatase II: UA75_04235.

C5 isoprenoid biosynthesis, non-mevalonate pathway (module M00096, complete in this genome)
1. D-Glyceraldehyde 3-phosphate + Pyruvate <=> 1-Deoxy-D-xylulose 5-phosphate. Pyruvate + D-Glyceraldehyde 3-phosphate <=> 1-Deoxy-D-xylulose 5-phosphate + CO2 (R05636, EC 2.2.1.7). Catalysed by 1-deoxy-D-xylulose-5-phosphate synthase: UA75_08480, UA75_16930.
2. 1-Deoxy-D-xylulose 5-phosphate <=> 2-C-Methyl-D-erythritol 4-phosphate. 2-C-Methyl-D-erythritol 4-phosphate + NADP+ <=> 1-Deoxy-D-xylulose 5-phosphate + NADPH + H+ (R05688, EC 1.1.1.267). Catalysed by 1-deoxy-D-xylulose-5-phosphate reductoisomerase: UA75_08980.
3. 2-C-Methyl-D-erythritol 4-phosphate <=> 4-(Cytidine 5'-diphospho)-2-C-methyl-D-erythritol. 2-C-Methyl-D-erythritol 4-phosphate + CTP <=> 4-(Cytidine 5'-diphospho)-2-C-methyl-D-erythritol + Diphosphate (R05633, EC 2.7.7.60). Catalysed by 2-C-methyl-D-erythritol 4-phosphate cytidylyltransferase: UA75_01680.
4. 4-(Cytidine 5'-diphospho)-2-C-methyl-D-erythritol <=> 2-Phospho-4-(cytidine 5'-diphospho)-2-C-methyl-D-erythritol. 4-(Cytidine 5'-diphospho)-2-C-methyl-D-erythritol + ATP <=> 2-Phospho-4-(cytidine 5'-diphospho)-2-C-methyl-D-erythritol + ADP (R05634, EC 2.7.1.148). Catalysed by 4-diphosphocytidyl-2-C-methyl-D-erythritol kinase: UA75_03670.
5. 2-Phospho-4-(cytidine 5'-diphospho)-2-C-methyl-D-erythritol <=> 2-C-Methyl-D-erythritol 2,4-cyclodiphosphate. 2-Phospho-4-(cytidine 5'-diphospho)-2-C-methyl-D-erythritol <=> 2-C-Methyl-D-erythritol 2,4-cyclodiphosphate + CMP (R05637, EC 4.6.1.12). Catalysed by 2-C-methyl-D-erythritol 2,4-cyclodiphosphate synthase: UA75_01685.
6. 2-C-Methyl-D-erythritol 2,4-cyclodiphosphate <=> 1-Hydroxy-2-methyl-2-butenyl 4-diphosphate. 2-C-Methyl-D-erythritol 2,4-cyclodiphosphate + 2 Reduced ferredoxin <=> 1-Hydroxy-2-methyl-2-butenyl 4-diphosphate + H2O + 2 Oxidized ferredoxin (R08689, EC 1.17.7.1). Catalysed by (E)-4-hydroxy-3-methylbut-2-enyl-diphosphate synthase: UA75_08990. Alternatively: 1-Hydroxy-2-methyl-2-butenyl 4-diphosphate + H2O + Oxidized flavodoxin <=> 2-C-Methyl-D-erythritol 2,4-cyclodiphosphate + Reduced flavodoxin (R10859, EC 1.17.7.3). Catalysed by (E)-4-hydroxy-3-methylbut-2-enyl-diphosphate synthase: UA75_08990.
7. 1-Hydroxy-2-methyl-2-butenyl 4-diphosphate <=> Isopentenyl diphosphate. 1-Hydroxy-2-methyl-2-butenyl 4-diphosphate + 2 Reduced ferredoxin + 2 H+ <=> Isopentenyl diphosphate + 2 Oxidized ferredoxin + H2O (R05884, EC 1.17.7.4). Catalysed by 4-hydroxy-3-methylbut-2-en-1-yl diphosphate reductase: UA75_04280.
8. Isopentenyl diphosphate <=> Dimethylallyl diphosphate (R01123, EC 5.3.3.2). Catalysed by isopentenyl-diphosphate Delta-isomerase: UA75_08145, UA75_23635.

Heme biosynthesis, bacteria, glutamyl-tRNA => coproporphyrin III => heme (module M00926, complete in this genome)
1. L-Glutamyl-tRNA(Glu) <=> (S)-4-Amino-5-oxopentanoate. L-Glutamyl-tRNA(Glu) + NADPH + H+ <=> (S)-4-Amino-5-oxopentanoate + tRNA(Glu) + NADP+ (R04109, EC 1.2.1.70). Catalysed by glutamyl-tRNA reductase: UA75_02325.
2. (S)-4-Amino-5-oxopentanoate <=> 5-Aminolevulinate. 5-Aminolevulinate <=> (S)-4-Amino-5-oxopentanoate (R02272, EC 5.4.3.8). Catalysed by glutamate-1-semialdehyde 2,1-aminomutase: UA75_02375, UA75_29290.
3. 5-Aminolevulinate <=> Porphobilinogen. 2 5-Aminolevulinate <=> Porphobilinogen + 2 H2O (R00036, EC 4.2.1.24). Catalysed by porphobilinogen synthase: UA75_02340.
4. Porphobilinogen <=> Hydroxymethylbilane. 4 Porphobilinogen + H2O <=> Hydroxymethylbilane + 4 Ammonia (R00084, EC 2.5.1.61). Catalysed by hydroxymethylbilane synthase: UA75_02330.
5. Hydroxymethylbilane <=> Uroporphyrinogen III. Hydroxymethylbilane <=> Uroporphyrinogen III + H2O (R03165, EC 4.2.1.75). Catalysed by uroporphyrinogen-III synthase: UA75_04865, UA75_09330; uroporphyrinogen III methyltransferase / synthase: UA75_02335.
6. Uroporphyrinogen III <=> Coproporphyrinogen III. Uroporphyrinogen III <=> Coproporphyrinogen III + 4 CO2 (R03197, EC 4.1.1.37). Catalysed by uroporphyrinogen decarboxylase: UA75_24225.
7. Coproporphyrinogen III <=> Coproporphyrin III. Coproporphyrinogen III + 3 Oxygen <=> Coproporphyrin III + 3 Hydrogen peroxide (R04178, EC 1.3.3.15). Catalysed by protoporphyrinogen/coproporphyrinogen III oxidase: UA75_24220.
8. Coproporphyrin III <=> Fe-coproporphyrin III. Fe-coproporphyrin III + 2 H+ <=> Coproporphyrin III + Fe2+ (R11329, EC 4.99.1.9). Catalysed by protoporphyrin/coproporphyrin ferrochelatase: UA75_11625.
9. Fe-coproporphyrin III <=> Heme. Fe-coproporphyrin III + 2 Hydrogen peroxide <=> Heme + 2 CO2 + 4 H2O (R11522, EC 1.3.98.5). Catalysed by hydrogen peroxide-dependent heme synthase: UA75_24215.

Deoxyribonucleotide biosynthesis, ADP/GDP/CDP/UDP => dATP/dGTP/dCTP/dUTP (module M00053, complete in this genome)
1. ADP <=> dADP. dADP + Thioredoxin disulfide + H2O <=> Thioredoxin + ADP (R02017, EC 1.17.4.1). Catalysed by ribonucleoside-diphosphate reductase alpha chain: UA75_08625, UA75_11350; ribonucleoside-diphosphate reductase beta chain: UA75_11345.
2. dADP <=> dATP. ATP + dADP <=> ADP + dATP (R01137, EC 2.7.4.6). Catalysed by nucleoside-diphosphate kinase: UA75_08120.
3. New starting compound: GDP <=> dGDP. dGDP + Thioredoxin disulfide + H2O <=> GDP + Thioredoxin (R02019, EC 1.17.4.1). Catalysed by ribonucleoside-diphosphate reductase alpha chain: UA75_08625, UA75_11350; ribonucleoside-diphosphate reductase beta chain: UA75_11345.
4. dGDP <=> dGTP. ATP + dGDP <=> ADP + dGTP (R01857, EC 2.7.4.6). Catalysed by nucleoside-diphosphate kinase: UA75_08120.
5. New starting compound: CDP <=> dCDP. dCDP + Thioredoxin disulfide + H2O <=> Thioredoxin + CDP (R02024, EC 1.17.4.1). Catalysed by ribonucleoside-diphosphate reductase alpha chain: UA75_08625, UA75_11350; ribonucleoside-diphosphate reductase beta chain: UA75_11345.
6. dCDP <=> dCTP. ATP + dCDP <=> ADP + dCTP (R02326, EC 2.7.4.6). Catalysed by nucleoside-diphosphate kinase: UA75_08120.
7. New starting compound: UDP <=> dUDP. dUDP + Thioredoxin disulfide + H2O <=> Thioredoxin + UDP (R02018, EC 1.17.4.1). Catalysed by ribonucleoside-diphosphate reductase alpha chain: UA75_08625, UA75_11350; ribonucleoside-diphosphate reductase beta chain: UA75_11345.
8. dUDP <=> dUTP. ATP + dUDP <=> ADP + dUTP (R02331, EC 2.7.4.6). Catalysed by nucleoside-diphosphate kinase: UA75_08120.

Siroheme biosynthesis, glutamyl-tRNA => siroheme (module M00846, complete in this genome)
1. L-Glutamyl-tRNA(Glu) <=> (S)-4-Amino-5-oxopentanoate. Reaction R04109 (UA75_02325), as in step 1 of module M00926.
2. (S)-4-Amino-5-oxopentanoate <=> 5-Aminolevulinate. Reaction R02272 (UA75_02375, UA75_29290), as in step 2 of module M00926.
3. 5-Aminolevulinate <=> Porphobilinogen. Reaction R00036 (UA75_02340), as in step 3 of module M00926.
4. Porphobilinogen <=> Hydroxymethylbilane. Reaction R00084 (UA75_02330), as in step 4 of module M00926.
5. Hydroxymethylbilane <=> Uroporphyrinogen III. Reaction R03165 (UA75_04865, UA75_09330, UA75_02335), as in step 5 of module M00926.
